Selenocompound metabolism in Gardnerella vaginalis
Subsystem of 2702.507 (emmamglass/bacterialvaginosis_interactions), a genome-scale metabolic model of Gardnerella vaginalis. It holds 4 reactions and 9 genes.
The model file names no subsystems; reactions are grouped by the subsystem or pathway that their identifiers have in BiGG, VMH, KEGG or MetaCyc, so a group may be only a fragment of its pathway.
Identifiers like rpe:RPE_1761 are KEGG genes, often of other species, which seem to stand in for this genome's matching genes.

reaction | equation | compartment | EC | gene rule | PMID
ATP:selenate adenylyltransferase | Selenate + ATP <=> PPi + Adenylylselenate | cytosol | 2.7.7.4 | rpe:RPE_1761 or azt:TSH58p_03810 or gak:X907_0578 | -
Hydrogen selenide:NADP+ oxidoreductase | Selenite + 3 NADPH + 4 H+ <=> Selenide + 3 H2O + 3 NADP | cytosol | 1.8.1.-, 1.8.1.9 | cmr:Cycma_1744 or tsm:ASU32_13775 or gvg:HMPREF0421_20118 or psyh:D0S48_18060 | -
methaneselenol:NADP+ oxidoreductase | Methylselenic acid + 2 NADPH + 3 H+ <=> Methaneselenol + 2 H2O + 2 NADP | cytosol | 1.8.1.9 | cmr:Cycma_1744 or tsm:ASU32_13775 or gvg:HMPREF0421_20118 or psyh:D0S48_18060 | -
5-methyltetrahydropteroyltri-L-glutamate:L-selenohomocysteine Se-methyltransferase | 5-Methyltetrahydropteroyltri-L-glutamate + Selenohomocysteine <=> Tetrahydropteroyltri-L-glutamate + Selenomethionine | cytosol | 2.1.1.13, 2.1.1.14 | daa:AKL17_2636 or gvh:HMPREF9231_0819 | -